AGORA2 Enterococcus faecium VRE 84: Tyrosine metabolism
Organism: Enterococcus faecium VRE 84
5 reactions and 9 genes.

1. 3-Hydroxy-L-Tyrosine Carboxy-Lyase (3HLYTCL), EC 4.1.1.28
   L-dopa + proton -> Carbon dioxide + Dopamine  (cytosol)
   Genes: 1157475.3.319.peg or 1157475.3.386.peg

2. prephenate dehydrogenase (PPND), EC 1.3.1.12
   Nicotinamide adenine dinucleotide + Prephenate -> 3-(4-hydroxyphenyl)pyruvate + Carbon dioxide + Nicotinamide adenine dinucleotide - reduced  (cytosol)
   Genes: 1157475.3.2030_15.peg

3. Tyrosine Transaminase (TYRTA), EC 2.6.1.1, 2.6.1.5, 2.6.1.57, 2.6.1.9
   2-Oxoglutarate + L-tyrosine <-> 3-(4-hydroxyphenyl)pyruvate + L-glutamate  (cytosol)
   Genes: 1157475.3.1177_21.peg or 1157475.3.2326_21.peg or 1157475.3.2478_21.peg or 1157475.3.463_18.peg or 1157475.3.538_21.peg

4. PrephenateNADP+ oxidoreductase(decarboxylating) (PPND2), EC 1.3.1.13
   Nicotinamide adenine dinucleotide phosphate + Prephenate -> 3-(4-hydroxyphenyl)pyruvate + Carbon dioxide + Nicotinamide adenine dinucleotide phosphate - reduced  (cytosol)
   Genes: SMG_RS12870

5. L-Tyrosine Carboxy-Lyase (TYRCBOX), EC 4.1.1.25, 4.1.1.28
   proton + L-tyrosine -> Carbon dioxide + Tyramine  (cytosol)
   Genes: 1157475.3.319.peg or 1157475.3.386.peg

Genes: 1157475.3.319.peg, 1157475.3.386.peg, 1157475.3.2030_15.peg, SMG_RS12870, 1157475.3.1177_21.peg, 1157475.3.2326_21.peg, 1157475.3.2478_21.peg, 1157475.3.463_18.peg, 1157475.3.538_21.peg